iCW773 (HanhanXioyoge/ECOMAP): Anaplerotic Reactions
Organism: Corynebacterium glutamicum ATCC 13032
8 reactions and 7 genes.

1. Isocitrate lyase (ICL), EC 4.1.3.1
   Isocitrate → Succinate + Glyoxylate  (cytosol)
   Genes: cg2560
   Rhea 13245, 13246; KEGG R00479; MetaNetX MNXR100789

2. Malate synthase (MALS), EC 2.3.3.9
   Acetyl-CoA + H2O + Glyoxylate → CoA + H+ + L-Malate  (cytosol)
   Genes: cg2559
   Rhea 18181, 18182; KEGG R00472; MetaNetX MNXR101347

3. Malic enzyme (NAD) (ME1), EC 1.1.1.38, 1.1.1.39
   NAD+ + L-Malate → NADH + Pyruvate + CO2  (cytosol)
   Genes: cg0287 or cg3335
   Rhea 12653, 12654; KEGG R00214; MetaNetX MNXR101446

4. Malic enzyme (NADP) (ME2), EC 1.1.1.40
   NADP+ + L-Malate → Pyruvate + CO2 + NADPH  (cytosol)
   Genes: cg3335
   Rhea 18253, 18254; KEGG R00216; MetaNetX MNXR101443

5. Inorganic diphosphatase (PPA), EC 3.6.1.1
   Diphosphate + H2O → H+ + 2 Phosphate  (cytosol)
   Genes: cg2988
   Rhea 24576, 24577; KEGG R00004; MetaNetX MNXR100808

6. Inorganic triphosphatase (PPA2), EC 3.6.1.25, 3.6.1.1
   H2O + Inorganic triphosphate → H+ + Diphosphate + Phosphate  (cytosol)
   Genes: cg2988
   Rhea 14157, 14158; KEGG R00138; MetaNetX MNXR103069

7. Phosphoenolpyruvate carboxylase (PPC), EC 4.1.1.31
   H2O + CO2 + Phosphoenolpyruvate → H+ + Phosphate + Oxaloacetate  (cytosol)
   Genes: cg1787
   Rhea 23072, 23073; KEGG R00345; MetaNetX MNXR103096

8. Phosphoenolpyruvate carboxykinase (PPCK), EC 4.1.1.49, 4.1.1.32
   ATP + Oxaloacetate → ADP + CO2 + Phosphoenolpyruvate  (cytosol)
   Genes: cg3170
   Rhea 18617, 18618; KEGG R00341; MetaNetX MNXR103099